2-Acyl-sn-glycero-3-phosphoethanolamine (N-C14:0) metabolism (SMP0681743)

Organism: Vibrio vulnificus
Category: Metabolite Pathway / Metabolic
Propagated by homology from SMP0653515

Summary:
The metabolism of 1-Acyl-sn-glycero-3-phosphoethanolamine compounds represents a tightly coordinated sequence of biosynthetic and degradative processes that connect lipid metabolism with central carbon pathways such as glycolysis. The pathway typically begins with the formation of glycerol 3-phosphate, generated through the NADPH-dependent reduction of dihydroxyacetone phosphate (DHAP) by glycerol-3-phosphate dehydrogenase, linking the lipid pathway to glycolytic intermediates. This glycerol 3-phosphate then serves as a foundational scaffold for phospholipid biosynthesis. In the first acylation step, glycerol-3-phosphate acyltransferase transfers an acyl group from a corresponding acyl-CoA (such as lauroyl-, myristoyl-, or palmitoyl-CoA) to the sn-1 position, producing a lysophosphatidic acid (LysoPA) species. A second acyl chain, typically unsaturated, is added at the sn-2 position by 1-acylglycerol-3-phosphate O-acyltransferase, forming a fully acylated phosphatidic acid (PA). This PA is then activated by CDP-diglyceride synthetase using cytidine triphosphate (CTP) to yield CDP-diacylglycerol (CDP-DG), a key intermediate in the biosynthesis of phospholipids. Through the action of phosphatidylserine synthase, L-serine is incorporated to form phosphatidylserine (PS), which is subsequently decarboxylated by phosphatidylserine decarboxylase to produce phosphatidylethanolamine (PE). This PE can then undergo N-acylation of its ethanolamine headgroup, catalyzed by phospholipase A1, which transfers an additional acyl group (often saturated) from an acyl-CoA to form 1-Acyl-sn-glycero-3-phosphoethanolamine (N-acyl-PE). At this point, the N-acyl-PE molecule may function as a membrane-associated signaling or structural lipid. However, it can also be routed back into central metabolism. Glycerophosphoryl diester phosphodiesterase hydrolyzes the compound to yield 1-acyl-sn-glycerol 3-phosphate, ethanolamine, and a proton. The liberated ethanolamine is further catabolized by ethanolamine ammonia-lyase, which converts it into acetaldehyde and ammonia. Acetaldehyde is then oxidized by acetaldehyde dehydrogenase in the presence of NAD⁺ and Coenzyme A to form acetyl-CoA, a core metabolic intermediate that feeds directly into the TCA cycle or glycolysis via the acetyl-CoA.